One subsystem of AGORA2 Streptococcus pneumoniae GA13494, a genome-scale metabolic model of Streptococcus pneumoniae GA13494, version 2.01: 22 reactions and 15 genes.

- 2 ATP + L-glutamine + H2O + Bicarbonate → 2 ADP + Carbamoyl phosphate + L-glutamate + 2 H+ + phosphate in the cytosol. Carbamoyl-Phosphate Synthase (Glutamine-Hydrolysing) (EC 6.3.5.5), encoded by 760772.3.1294_1.peg or 760772.3.1295_4.peg.
- L-aspartate + Carbamoyl phosphate → N-Carbamoyl-L-aspartate + H+ + phosphate in the cytosol. aspartate carbamoyltransferase (EC 2.1.3.2), encoded by 760772.3.1296_5.peg.
- (S)-dihydroorotate + H2O ⇌ N-Carbamoyl-L-aspartate + H+ in the cytosol. Dihydroorotase (EC 3.5.2.3), encoded by 760772.3.1187_6.peg.
- ATP + L-glutamine + H2O + UTP → ADP + CTP + L-glutamate + 2 H+ + phosphate in the cytosol. CTP Synthase (Glutamine) (EC 6.3.4.2), encoded by 760772.3.498_19.peg.
- (S)-dihydroorotate + Fumarate → Orotate + Succinate in the cytosol. Fumarate dependent DHORD (EC 1.3.98.1), encoded by 760772.3.757_9.peg.
- Orotate + 5-Phospho-alpha-D-ribose 1-diphosphate → Orotidine 5-phosphate + Diphosphate in the cytosol. Orotidine-5-phosphate pyrophosphate phosphoribosyltransferase (EC 2.4.2.10), encoded by 760772.3.696_13.peg.
- H+ + Orotidine 5-phosphate → CO2 + UMP in the cytosol. Orotidine-5-Phosphate Decarboxylase (EC 4.1.1.23), encoded by 760772.3.695_14.peg.
- ATP + Uridine → ADP + H+ + UMP in the cytosol. Uridine Kinase (ATP:Uridine) (EC 2.7.1.213, 2.7.1.48), encoded by SPAR31_RS09985.
- Cytidine + dCTP → CMP + dCDP + H+ in the cytosol. cytidine kinase (dCTP:Cytidine) (EC 2.7.1.48), encoded by SPAR31_RS09985.
- Cytidine + dUTP → CMP + dUDP + H+ in the cytosol. cytidine kinase (dUTP:Cytidine) (EC 2.7.1.48), encoded by SPAR31_RS09985.
- Cytidine + dATP → CMP + dADP + H+ in the cytosol. cytidine kinase (dATP:Cytidine) (EC 2.7.1.48), encoded by SPAR31_RS09985.
- Cytidine + dGTP → CMP + dGDP + H+ in the cytosol. cytidine kinase (dGTP:Cytidine) (EC 2.7.1.48), encoded by SPAR31_RS09985.
- Cytidine + dTTP → CMP + dTDP + H+ in the cytosol. cytidine kinase (dTTP:Cytidine) (EC 2.7.1.48), encoded by SPAR31_RS09985.
- GTP + Uridine → GDP + H+ + UMP in the cytosol. uridine kinase (GTP:Uridine) (EC 2.7.1.48), encoded by SPAR31_RS09985.
- ITP(3-) + Uridine → H+ + IDP(3-) + UMP in the cytosol. uridine kinase (ITP:Uridine) (EC 2.7.1.48), encoded by SPAR31_RS09985.
- Uridine + UTP → H+ + UDP + UMP in the cytosol. uridine kinase (UTP:Uridine) (EC 2.7.1.48), encoded by SPAR31_RS09985.
- dCTP + Uridine → dCDP + H+ + UMP in the cytosol. uridine kinase (dCTP:Uridine) (EC 2.7.1.48), encoded by SPAR31_RS09985.
- dUTP + Uridine → dUDP + H+ + UMP in the cytosol. uridine kinase (dUTP:Uridine) (EC 2.7.1.48), encoded by SPAR31_RS09985.
- dATP + Uridine → dADP + H+ + UMP in the cytosol. uridine kinase (dATP:Uridine) (EC 2.7.1.48), encoded by SPAR31_RS09985.
- dGTP + Uridine → dGDP + H+ + UMP in the cytosol. uridine kinase (dGTP:Uridine) (EC 2.7.1.48), encoded by SPAR31_RS09985.
- dTTP + Uridine → dTDP + H+ + UMP in the cytosol. uridine kinase (dTTP:Uridine) (EC 2.7.1.48), encoded by SPAR31_RS09985.
- alpha-D-Ribose 5-phosphate + uracil ⇌ H2O + Pseudouridine 5-phosphate in the cytosol. yUMP synthetase (EC 4.2.1.70), encoded by (SPAR31_RS09995 and SPAR31_RS12245) or (SPAR31_RS14435 and unknown genes and SPAR31_RS08650 and unknown gene and (SPAR31_RS07525 or SPAR31_RS05605)).

Subsystem: Pyrimidine synthesis